One subsystem of SRR22360839_bin.5 (ParkinsonLab/Chicken_microbiome), a genome-scale metabolic model of an organism or community that the file does not name: 17 reactions and 6 genes.

- 2-Phospho-D-glycerate <=> H2O + Phosphoenolpyruvate in the cytosol. 2-phospho-D-glycerate hydro-lyase (phosphoenolpyruvate-forming) (EC 4.2.1.11), encoded by k141_132839_1930_707. KEGG R00658; MetaNetX MNXR97932.
- H+ + ADP + Phosphoenolpyruvate => ATP + Pyruvate in the cytosol. ATP:pyruvate 2-O-phosphotransferase (EC 2.7.1.40), encoded by k141_42428_457_1860 or k141_78004_34257_32851. KEGG R00200; MetaNetX MNXR103371.
- H+ + Phosphoenolpyruvate + GDP => Pyruvate + GTP in the cytosol. GTP:pyruvate 2-O-phosphotransferase (EC 2.7.1.40), encoded by k141_42428_457_1860 or k141_78004_34257_32851. KEGG R00430; MetaNetX MNXR100460.
- H+ + Phosphoenolpyruvate + CDP => Pyruvate + CTP in the cytosol. CTP:pyruvate 2-O-phosphotransferase (EC 2.7.1.40), encoded by k141_42428_457_1860 or k141_78004_34257_32851. KEGG R00572; MetaNetX MNXR103373.
- H+ + Phosphoenolpyruvate + UDP => Pyruvate + UTP in the cytosol. UTP:pyruvate 2-O-phosphotransferase (EC 2.7.1.40), encoded by k141_42428_457_1860 or k141_78004_34257_32851. KEGG R00659; MetaNetX MNXR103372.
- H+ + Phosphoenolpyruvate + IDP => Pyruvate + ITP in the cytosol. ITP:pyruvate 2-O-phosphotransferase (EC 2.7.1.40), encoded by k141_42428_457_1860 or k141_78004_34257_32851. KEGG R00724; MetaNetX MNXR103374.
- H+ + Phosphoenolpyruvate + dADP => Pyruvate + dATP in the cytosol. dATP:pyruvate 2-O-phosphotransferase (EC 2.7.1.40), encoded by k141_42428_457_1860 or k141_78004_34257_32851. KEGG R01138; MetaNetX MNXR97145.
- H+ + Phosphoenolpyruvate + dGDP => Pyruvate + dGTP in the cytosol. dGTP:pyruvate 2-O-phosphotransferase (EC 2.7.1.40), encoded by k141_42428_457_1860 or k141_78004_34257_32851. KEGG R01858; MetaNetX MNXR95613.
- H+ + Phosphoenolpyruvate + NDP => Pyruvate + NTP in the cytosol. NTP:pyruvate O2-phosphotransferase (EC 2.7.1.40), encoded by k141_42428_457_1860 or k141_78004_34257_32851. KEGG R02320; MetaNetX MNXR107441.
- D-fructose-1,6-bisphosphate <=> Glyceraldehyde3-phosphate + Glycerone-phosphate in the cytosol. D-fructose-1,6-bisphosphate D-glyceraldehyde-3-phosphate-lyase (glycerone-phosphate-forming) (EC 4.1.2.13, 4.1.2.7), encoded by k141_76193_4613_5452. KEGG R01068; MetaNetX MNXR99459.
- Sedoheptulose 1,7-bisphosphate <=> D-Erythrose4-phosphate + Glycerone-phosphate in the cytosol. Sedoheptulose 1,7-bisphosphate D-glyceraldehyde-3-phosphate-lyase (EC 4.1.2.13, 4.1.2.7), encoded by k141_76193_4613_5452. KEGG R01829; MetaNetX MNXR99461.
- D-fructose-1-phosphate <=> Glycerone-phosphate + D-Glyceraldehyde in the cytosol. D-Fructose 1-phosphate D-glyceraldehyde-3-phosphate-lyase (EC 4.1.2.13, 4.1.2.7), encoded by k141_76193_4613_5452. KEGG R02568; MetaNetX MNXR99460.
- 1,6-di-O-phosphonato-beta-D-fructofuranose <=> Glyceraldehyde3-phosphate + Glycerone-phosphate in the cytosol. beta-D-fructose-1,6-bisphosphate D-glyceraldehyde-3-phosphate-lyase (glycerone-phosphate-forming) (EC 4.1.2.13, 4.1.2.7), encoded by k141_76193_4613_5452.
- H2O + DPG => 2 H+ + Phosphate + 3-Phosphoglycerate in the cytosol. 2,3-bisphospho-D-glycerate 2-phosphohydrolase (EC 5.4.2.11, 3.1.3.13), encoded by k141_54398_3127_2444.
- ATP + 3-Phosphoglycerate <=> ADP + 1,3-Bisphospho-D-glycerate in the cytosol. ATP:3-phospho-D-glycerate 1-phosphotransferase (EC 2.7.2.3), encoded by k141_64879_9112_7934. KEGG R01512; MetaNetX MNXR102538.
- 2-Phospho-D-glycerate <=> 3-Phosphoglycerate in the cytosol. 2-Phospho-D-glycerate 2,3-phosphomutase (EC 5.4.2.11, 3.1.3.13), encoded by k141_54398_3127_2444. KEGG R01518; MetaNetX MNXR102547.
- 3-Phospho-D-erythronate <=> H2O + Phosphoenol-4-deoxy-3-tetrulosonate in the cytosol. 3-Phospho-D-erythronate hydro-lyase (EC 4.2.1.11), encoded by k141_132839_1930_707. KEGG R04206; MetaNetX MNXR108733.

Subsystem: glycolysis III (from glucose)